One subsystem of AGORA2 Staphylococcus aureus subsp aureus C160, a genome-scale metabolic model of Staphylococcus aureus subsp aureus C160, version 2.01: 4 reactions and 5 genes.

1. 8-amino-7-oxononanoate synthase, EC 2.3.1.47
   L-alanine + H+ + Pimeloyl-CoA <-> 8-Amino-7-oxononanoate + CO2 + CoA  (cytosol)

2. adenosylmethionine-8-amino-7-oxononanoate transaminase, EC 2.6.1.62
   8-Amino-7-oxononanoate + S-Adenosyl-L-methionine <-> S-Adenosyl-4-methylthio-2-oxobutanoate + 7,8-Diaminononanoate  (cytosol)
   Genes: 585150.3.827.peg

3. biotin-carboxyl-carrier-protein:carbon-dioxide ligase (ADP-forming)
   Holocarboxylase (biotin covalent bound to Lys residue of apoC) + ATP + Bicarbonate -> ADP + Carboxybiotin-carboxyl-carrier protein + H+ + phosphate  (cytosol)
   Genes: SFAG_RS15390 and SFAG_RS15040 and SFAG_RS15395 and unknown gene

4. Biotin synthase, EC 2.8.1.6
   S-Adenosyl-L-methionine + Dethiobiotin + Sulfur -> Biotin + 5-Deoxyadenosine + H+ + L-methionine  (cytosol)
   Genes: 585150.3.826.peg

Genes: 585150.3.827.peg, SFAG_RS15390, SFAG_RS15040, SFAG_RS15395, 585150.3.826.peg

Subsystem: Biotin metabolism